One subsystem of KBase model GCF_001281045.1, a genome-scale metabolic model of Spiroplasma cantharicola: 7 reactions and 9 genes.
The model file names no subsystems; reactions are grouped by the subsystem or pathway that their identifiers have in BiGG, VMH, KEGG or MetaCyc, so a group may be only a fragment of its pathway.

1. ATP:D-ribose 5-phosphotransferase, EC 2.7.1.15
   ATP + D-Ribose <-> ADP + H+ + ribose-5-phosphate  (cytosol)
   Genes: SCANT_RS03155

2. D-ribose-5-phosphate aldose-ketose-isomerase, EC 5.3.1.6
   ribose-5-phosphate <-> D-Ribulose5-phosphate  (cytosol)
   Genes: SCANT_RS04655 and SCANT_RS03030 and SCANT_RS00240

3. D-Ribulose-5-phosphate 3-epimerase, EC 5.1.3.1
   D-Ribulose5-phosphate <-> D-Xylulose5-phosphate  (cytosol)
   Genes: SCANT_RS03035 and SCANT_RS04305

4. Sedoheptulose-7-phosphate:D-glyceraldehyde-3-phosphate glycolaldehyde transferase, EC 2.2.1.1
   Glyceraldehyde3-phosphate + Sedoheptulose7-phosphate <-> ribose-5-phosphate + D-Xylulose5-phosphate  (cytosol)
   Genes: SCANT_RS02610

5. ATP:D-ribose-5-phosphate diphosphotransferase, EC 2.7.6.1
   ATP + ribose-5-phosphate <-> AMP + H+ + PRPP  (cytosol)
   Genes: SCANT_RS05130

6. 2-deoxy-D-ribose-5-phosphate acetaldehyde-lyase (D-glyceraldehyde-3-phosphate-forming), EC 4.1.2.4
   deoxyribose-5-phosphate <-> Acetaldehyde + Glyceraldehyde3-phosphate  (cytosol)
   Genes: SCANT_RS02505

7. Deoxyribokinase, EC 2.7.1.15
   ADP + H+ + deoxyribose-5-phosphate <-> ATP + Thyminose  (cytosol)
   Genes: SCANT_RS03155

Subsystem: Pentose phosphate pathway